Pathway: Starch and sucrose metabolism - Acidovorax sp. KKS102
KEGG pathway ack00500
Organism: Acidovorax sp. KKS102 (Prokaryotes > Bacteria > Betaproteobacteria > Acidovorax)
Genes are placed on KEGG's reference pathway by orthology. The organism may not use every step.
Class: Metabolism > Carbohydrate metabolism

[Reactions]
  D-Glucose 1-phosphate => UDP-glucose. UTP + D-Glucose 1-phosphate <=> Diphosphate + UDP-glucose (R00289, EC 2.7.7.9). Catalysed by UTP--glucose-1-phosphate uridylyltransferase: C380_18390.
  D-Glucose => D-Glucose 6-phosphate. ATP + D-Glucose <=> ADP + D-Glucose 6-phosphate (R00299, EC 2.7.1.2). Catalysed by glucokinase: C380_04055.
  D-Glucose 6-phosphate <=> D-Fructose 6-phosphate (R00771, EC 5.3.1.9). Catalysed by glucose-6-phosphate isomerase: C380_04070.
  UDP-glucose + D-Glucose 6-phosphate => alpha,alpha'-Trehalose 6-phosphate. UDP-glucose + alpha-D-Glucose 6-phosphate <=> UDP + alpha,alpha'-Trehalose 6-phosphate (R02737, EC 2.4.1.15). Catalysed by trehalose 6-phosphate synthase: C380_21170.
  alpha,alpha'-Trehalose 6-phosphate => alpha,alpha-Trehalose. alpha,alpha'-Trehalose 6-phosphate + H2O <=> alpha,alpha-Trehalose + Orthophosphate (R02778, EC 3.1.3.12). Catalysed by trehalose 6-phosphate phosphatase: C380_21160.
  D-Fructose => D-Fructose 6-phosphate. ATP + D-Fructose <=> ADP + D-Fructose 6-phosphate (R00760, EC 2.7.1.4). Catalysed by fructokinase: C380_20410, C380_08960.
